One subsystem of Lactobacillus reuteri strain KLR3003 (Tjmoutinho/Lactobacillus), a genome-scale metabolic model of Limosilactobacillus reuteri: 14 reactions and 19 genes.
The model file names no subsystems; reactions are grouped by the subsystem or pathway that their identifiers have in BiGG, VMH, KEGG or MetaCyc, so a group may be only a fragment of its pathway.

1. ATP:D-ribose 5-phosphotransferase, EC 2.7.1.15
   ATP + D-Ribose ⇌ ADP + H+ + ribose-5-phosphate  (cytosol)
   Genes: 1598_._300_._peg_._1525 or 1598_._300_._peg_._252 or 1598_._300_._peg_._672

2. ATP:D-ribose-5-phosphate diphosphotransferase, EC 2.7.6.1
   ATP + ribose-5-phosphate ⇌ AMP + H+ + PRPP  (cytosol)
   Genes: 1598_._300_._peg_._1856 or 1598_._300_._peg_._479

3. D-Ribose 1,5-phosphomutase, EC 5.4.2.2, 5.4.2.7
   Ribose 1-phosphate ⇌ ribose-5-phosphate  (cytosol)
   Genes: (1598_._300_._peg_._1551 or 1598_._300_._peg_._713) or 1598_._300_._peg_._195

4. ATP:2-dehydro-3-deoxy-D-gluconate 6-phosphotransferase, EC 2.7.1.178, 2.7.1.45
   ATP + 2-keto-3-deoxygluconate ⇌ ADP + H+ + 2-Keto-3-deoxy-6-phosphogluconate  (cytosol)
   Genes: 1598_._300_._peg_._1065 or 1598_._300_._peg_._1511

5. 2-Deoxy-D-ribose 1-phosphate 1,5-phosphomutase, EC 5.4.2.7
   deoxyribose-1-phosphate ⇌ deoxyribose-5-phosphate  (cytosol)
   Genes: 1598_._300_._peg_._1551 or 1598_._300_._peg_._713

6. 2-deoxy-D-ribose-5-phosphate acetaldehyde-lyase (D-glyceraldehyde-3-phosphate-forming), EC 4.1.2.4
   deoxyribose-5-phosphate ⇌ Acetaldehyde + Glyceraldehyde3-phosphate  (cytosol)
   Genes: 1598_._300_._peg_._714

7. Sedoheptulose-7-phosphate:D-glyceraldehyde-3-phosphate glycolaldehyde transferase, EC 2.2.1.1
   Glyceraldehyde3-phosphate + Sedoheptulose7-phosphate → ribose-5-phosphate + D-Xylulose5-phosphate  (cytosol)

8. D-Ribulose-5-phosphate 3-epimerase, EC 5.1.3.1
   D-Ribulose5-phosphate ⇌ D-Xylulose5-phosphate  (cytosol)
   Genes: 1598_._300_._peg_._1949 or 1598_._300_._peg_._1340

9. D-Xylulose 5-phosphate D-glyceraldehyde-3-phosphate-lyase (adding phosphate; acetyl-phosphate-forming), EC 4.1.2.22, 4.1.2.9
   Phosphate + D-Xylulose5-phosphate → H2O + Glyceraldehyde3-phosphate + Acetylphosphate  (cytosol)
   Genes: 1598_._300_._peg_._1251

10. Deoxyribokinase, EC 2.7.1.15
   ADP + H+ + deoxyribose-5-phosphate ⇌ ATP + Thyminose  (cytosol)
   Genes: 1598_._300_._peg_._1525 or 1598_._300_._peg_._252 or 1598_._300_._peg_._672

11. ATP:D-Gluconate 6-phosphotransferase, EC 2.7.1.12
   ATP + GLCN ⇌ ADP + H+ + 6-Phospho-D-gluconate  (cytosol)
   Genes: (1598_._300_._peg_._842 or 1598_._300_._peg_._846) or (1598_._300_._peg_._842 or 1598_._300_._peg_._846)

12. 6-Phospho-D-gluconate:NADP+ 2-oxidoreductase (decarboxylating), EC 1.1.1.351, 1.1.1.44
   NADP + 6-Phospho-D-gluconate → NADPH + CO2 + D-Ribulose5-phosphate  (cytosol)
   Genes: 1598_._300_._peg_._330

13. beta-D-Glucose-6-phosphate:NADP+ 1-oxoreductase, EC 1.1.1.49
   NADP + beta-D-Glucose 6-phosphate ⇌ NADPH + H+ + 6-phospho-D-glucono-1-5-lactone  (cytosol)
   Genes: 1598_._300_._peg_._329

14. 6-Phospho-D-glucono-1,5-lactone lactonohydrolase, EC 3.1.1.31
   H2O + 6-phospho-D-glucono-1-5-lactone → H+ + 6-Phospho-D-gluconate  (cytosol)
   Genes: 1598_._300_._peg_._447

Genes: 1598_._300_._peg_._1525, 1598_._300_._peg_._252, 1598_._300_._peg_._672, 1598_._300_._peg_._1065, 1598_._300_._peg_._1511, 1598_._300_._peg_._1949, 1598_._300_._peg_._1340, 1598_._300_._peg_._447, 1598_._300_._peg_._1551, 1598_._300_._peg_._713, 1598_._300_._peg_._714, 1598_._300_._peg_._1856, 1598_._300_._peg_._479, 1598_._300_._peg_._330, 1598_._300_._peg_._1251, 1598_._300_._peg_._842, 1598_._300_._peg_._846, 1598_._300_._peg_._329, 1598_._300_._peg_._195

Subsystem: Pentose phosphate pathway